One subsystem of M_xanthus_V3_hdca_efflux_Alone_C (BondonMickael/M_xanthus-E_coli-Predation), a genome-scale metabolic model of an organism or community that the file does not name: 19 reactions and 16 genes.
The model file names no subsystems; reactions are grouped by the subsystem or pathway that their identifiers have in BiGG, VMH, KEGG or MetaCyc, so a group may be only a fragment of its pathway.

1. (S)-3-Hydroxyhexadecanoyl-CoA:NAD+ oxidoreductase, EC 1.1.1.35, 1.1.1.211
   (S)-3-Hydroxyhexadecanoyl-CoA + NAD <=> 3-Oxopalmitoyl-CoA + H+ + NADH  (cytosol)
   Genes: (MXAN_5371 and MXAN_5136 and MXAN_3800 and MXAN_6987) or MXAN_5136
   Rhea 31162; KEGG R04737; MetaNetX MNXR100548

2. myristoyl-CoA:acetylCoA C-myristoyltransferase, EC 2.3.1.16, 2.3.1.155
   Acetyl-CoA + Myristoyl-CoA <=> 3-Oxopalmitoyl-CoA + CoA  (cytosol)
   Genes: MXAN_6988 or (MXAN_3791 and MXAN_5372 and MXAN_2963 and MXAN_5883) or MXAN_5135
   Rhea 18164, 18163; KEGG R03991; MetaNetX MNXR95203

3. Hexanoyl-CoA:acetyl-CoA C-acyltransferase, EC 2.3.1.16
   Acetyl-CoA + Hexanoyl-CoA <=> 3-Oxooctanoyl-CoA + CoA  (cytosol)
   Genes: MXAN_6988 or (MXAN_3791 and MXAN_5372 and MXAN_2963 and MXAN_5883) or MXAN_5135
   Rhea 31206; KEGG R04747; MetaNetX MNXR109092

4. (S)-Hydroxyoctanoyl-CoA:NAD+ oxidoreductase, EC 1.1.1.35, 1.1.1.211
   (S)-Hydroxyoctanoyl-CoA + NAD <=> 3-Oxooctanoyl-CoA + H+ + NADH  (cytosol)
   Genes: (MXAN_5371 and MXAN_5136 and MXAN_3800 and MXAN_6987) or MXAN_5136
   Rhea 31198; KEGG R04745; MetaNetX MNXR100544

5. (S)-Hydroxydecanoyl-CoA hydro-lyase, EC 4.2.1.17, 4.2.1.74
   (S)-Hydroxydecanoyl-CoA <=> (2E)-Decenoyl-CoA + H2O  (cytosol)
   Genes: MXAN_2712 and MXAN_5371 and MXAN_2034 and MXAN_6608 and MXAN_5549 and MXAN_6987 and MXAN_7157
   Rhea 31194; KEGG R04744; MetaNetX MNXR97889

6. (S)-3-Hydroxydodecanoyl-CoA hydro-lyase, EC 4.2.1.17, 4.2.1.74
   (S)-3-Hydroxydodecanoyl-CoA <=> H2O + (2E)-Dodecenoyl-CoA  (cytosol)
   Genes: MXAN_2712 and MXAN_5371 and MXAN_2034 and MXAN_6608 and MXAN_5549 and MXAN_6987 and MXAN_7157
   Rhea 31078; KEGG R04170; MetaNetX MNXR97890

7. (S)-3-Hydroxytetradecanoyl-CoA:NAD+ oxidoreductase, EC 1.1.1.35, 1.1.1.211
   (S)-3-Hydroxytetradecanoyl-CoA + NAD <=> 3-Oxotetradecanoyl-CoA + H+ + NADH  (cytosol)
   Genes: (MXAN_5371 and MXAN_5136 and MXAN_3800 and MXAN_6987) or MXAN_5136
   Rhea 31170; KEGG R04739; MetaNetX MNXR100547

8. Lauroyl-CoA:acetyl-CoA C-acyltransferase, EC 2.3.1.16
   Acetyl-CoA + Lauroyl-CoA <=> 3-Oxotetradecanoyl-CoA + CoA  (cytosol)
   Genes: MXAN_6988 or (MXAN_3791 and MXAN_5372 and MXAN_2963 and MXAN_5883) or MXAN_5135
   Rhea 31094; KEGG R03858; MetaNetX MNXR95201

9. (S)-3-Hydroxyhexadecanoyl-CoA hydro-lyase, EC 4.2.1.17, 4.2.1.74
   (S)-3-Hydroxyhexadecanoyl-CoA <=> H2O + (2E)-Hexadecenoyl-CoA  (cytosol)
   Genes: MXAN_2712 and MXAN_5371 and MXAN_2034 and MXAN_6608 and MXAN_5549 and MXAN_6987 and MXAN_7157
   Rhea 31166; KEGG R04738; MetaNetX MNXR97892

10. (S)-Hydroxydecanoyl-CoA:NAD+ oxidoreductase, EC 1.1.1.35, 1.1.1.211
   (S)-Hydroxydecanoyl-CoA + NAD <=> 3-Oxodecanoyl-CoA + H+ + NADH  (cytosol)
   Genes: (MXAN_5371 and MXAN_5136 and MXAN_3800 and MXAN_6987) or MXAN_5136
   Rhea 31190; KEGG R04743; MetaNetX MNXR100545

11. Octanoyl-CoA:acetyl-CoA C-acyltransferase, EC 2.3.1.16
   Acetyl-CoA + Octanoyl-CoA <=> 3-Oxodecanoyl-CoA + CoA  (cytosol)
   Genes: MXAN_6988 or (MXAN_3791 and MXAN_5372 and MXAN_2963 and MXAN_5883) or MXAN_5135
   Rhea 31090; KEGG R03778; MetaNetX MNXR95198

12. (S)-Hydroxyoctanoyl-CoA hydro-lyase, EC 4.2.1.17, 4.2.1.74
   (S)-Hydroxyoctanoyl-CoA <=> H2O + (2E)-Octenoyl-CoA  (cytosol)
   Genes: MXAN_2712 and MXAN_5371 and MXAN_2034 and MXAN_6608 and MXAN_5549 and MXAN_6987 and MXAN_7157
   Rhea 31202; KEGG R04746; MetaNetX MNXR97888

13. Decanoyl-CoA:acetyl-CoA C-acyltransferase, EC 2.3.1.16
   Acetyl-CoA + Decanoyl-CoA <=> 3-Oxododecanoyl-CoA + CoA  (cytosol)
   Genes: MXAN_6988 or (MXAN_3791 and MXAN_5372 and MXAN_2963 and MXAN_5883) or MXAN_5135
   Rhea 31186; KEGG R04742; MetaNetX MNXR95200

14. (S)-3-Hydroxydodecanoyl-CoA:NAD+ oxidoreductase, EC 1.1.1.35, 1.1.1.211
   (S)-3-Hydroxydodecanoyl-CoA + NAD <=> 3-Oxododecanoyl-CoA + H+ + NADH  (cytosol)
   Genes: (MXAN_5371 and MXAN_5136 and MXAN_3800 and MXAN_6987) or MXAN_5136
   Rhea 31182; KEGG R04741; MetaNetX MNXR100546

15. (S)-Hydroxyhexanoyl-CoA:NAD+ oxidoreductase, EC 1.1.1.35, 1.1.1.211
   (S)-Hydroxyhexanoyl-CoA + NAD <=> 3-Oxohexanoyl-CoA + H+ + NADH  (cytosol)
   Genes: (MXAN_5371 and MXAN_5136 and MXAN_3800 and MXAN_6987) or MXAN_5136
   Rhea 31146; KEGG R04748; MetaNetX MNXR100543

16. butanoyl-CoA:acetyl-CoA C-butanoyltransferase [c], EC 2.3.1.16, 2.3.1.9
   Acetyl-CoA + Butyryl-CoA <=> 3-Oxohexanoyl-CoA + CoA  (cytosol)
   Genes: MXAN_6988 or (MXAN_3791 and MXAN_5372 and MXAN_2963 and MXAN_5883) or (MXAN_3791 and MXAN_5883) or MXAN_5135
   Rhea 31114; KEGG R01177; MetaNetX MNXR95196

17. Palmitoyl-CoA hydrolase, EC 3.1.2.22, 3.1.2.2
   H2O + Palmitoyl-CoA <=> CoA + H+ + Palmitate  (cytosol)
   Genes: MXAN_3828
   Rhea 16648; KEGG R01274; MetaNetX MNXR99131

18. (S)-3-Hydroxytetradecanoyl-CoA hydro-lyase, EC 4.2.1.17, 4.2.1.74
   (S)-3-Hydroxytetradecanoyl-CoA <=> H2O + (2E)-Tetradecenoyl-CoA  (cytosol)
   Genes: MXAN_2712 and MXAN_5371 and MXAN_2034 and MXAN_6608 and MXAN_5549 and MXAN_6987 and MXAN_7157
   Rhea 31174; KEGG R04740; MetaNetX MNXR97891

19. (S)-Hydroxyhexanoyl-CoA hydro-lyase, EC 4.2.1.17, 4.2.1.74, 4.2.1.-
   (S)-Hydroxyhexanoyl-CoA <=> H2O + (2E)-Hexenoyl-CoA  (cytosol)
   Genes: MXAN_2712 and MXAN_5371 and MXAN_2034 and MXAN_6608 and MXAN_5549 and MXAN_6987 and MXAN_7157
   Rhea 30550; KEGG R04749; MetaNetX MNXR97886

Subsystem: Fatty acid elongation